Cardiolipin Biosynthesis CL(22:5(7Z,10Z,13Z,16Z,19Z)/16:0/22:5(4Z,7Z,10Z,13Z,16Z)/20:3(11Z,14Z,17Z)) (SMP0683687)

Organism: Rattus norvegicus
Category: Metabolite Pathway / Metabolic

Description:
Cardiolipin (CL) is an important component of the inner mitochondrial membrane where it constitutes about 20% of the total lipid composition. It is essential for the optimal function of numerous enzymes that are involved in mitochondrial energy metabolism (Wikipedia). Cardiolipin biosynthesis occurs mainly in the mitochondria, but there also exists an alternative synthesis route for CDP-diacylglycerol that takes place in the endoplasmic reticulum. This second route may supplement this pathway. All membrane-localized enzymes are coloured dark green in the image. First, dihydroxyacetone phosphate (or glycerone phosphate) from glycolysis is used by the cytosolic enzyme glycerol-3-phosphate dehydrogenase [NAD(+)] to synthesize sn-glycerol 3-phosphate. Second, the mitochondrial outer membrane enzyme glycerol-3-phosphate acyltransferase esterifies an acyl-group to the sn-1 position of sn-glycerol 3-phosphate to form 1-acyl-sn-glycerol 3-phosphate (lysophosphatidic acid or LPA). Third, the enzyme 1-acyl-sn-glycerol-3-phosphate acyltransferase converts LPA into phosphatidic acid (PA or 1,2-diacyl-sn-glycerol 3-phosphate) by esterifying an acyl-group to the sn-2 position of the glycerol backbone. PA is then transferred to the inner mitochondrial membrane to continue cardiolipin synthesis. Fourth, magnesium-dependent phosphatidate cytidylyltransferase catalyzes the conversion of PA into CDP-diacylglycerol. Fifth, CDP-diacylglycerol--glycerol-3-phosphate 3-phosphatidyltransferase synthesizes phosphatidylglycerophosphate (PGP). Sixth, phosphatidylglycerophosphatase and protein-tyrosine phosphatase dephosphorylates PGP to form phosphatidylglycerol (PG). Last, cardiolipin synthase catalyzes the synthesis of cardiolipin by transferring a phosphatidyl group from a second CDP-diacylglycerol to PG. It requires a divalent metal cation cofactor.

References:
PMID 15057822, PMID 22673903, PMID 15489334, PMID 15632090